Cardiolipin Biosynthesis CL(16:0/22:5(4Z,7Z,10Z,13Z,16Z)/22:5(4Z,7Z,10Z,13Z,16Z)/18:0) (SMP0092847, PW093868)

Organism: Rattus norvegicus
Category: Metabolic

Description:
Cardiolipin (CL) is an important component of the inner mitochondrial membrane where it constitutes about 20% of the total lipid composition. It is essential for the optimal function of numerous enzymes that are involved in mitochondrial energy metabolism (Wikipedia). Cardiolipin biosynthesis occurs mainly in the mitochondria, but there also exists an alternative synthesis route for CDP-diacylglycerol that takes place in the endoplasmic reticulum. This second route may supplement this pathway. All membrane-localized enzymes are coloured dark green in the image. First, dihydroxyacetone phosphate (or glycerone phosphate) from glycolysis is used by the cytosolic enzyme glycerol-3-phosphate dehydrogenase [NAD(+)] to synthesize sn-glycerol 3-phosphate. Second, the mitochondrial outer membrane enzyme glycerol-3-phosphate acyltransferase esterifies an acyl-group to the sn-1 position of sn-glycerol 3-phosphate to form 1-acyl-sn-glycerol 3-phosphate (lysophosphatidic acid or LPA). Third, the enzyme 1-acyl-sn-glycerol-3-phosphate acyltransferase converts LPA into phosphatidic acid (PA or 1,2-diacyl-sn-glycerol 3-phosphate) by esterifying an acyl-group to the sn-2 position of the glycerol backbone. PA is then transferred to the inner mitochondrial membrane to continue cardiolipin synthesis. Fourth, magnesium-dependent phosphatidate cytidylyltransferase catalyzes the conversion of PA into CDP-diacylglycerol. Fifth, CDP-diacylglycerol--glycerol-3-phosphate 3-phosphatidyltransferase synthesizes phosphatidylglycerophosphate (PGP). Sixth, phosphatidylglycerophosphatase and protein-tyrosine phosphatase dephosphorylates PGP to form phosphatidylglycerol (PG). Last, cardiolipin synthase catalyzes the synthesis of cardiolipin by transferring a phosphatidyl group from a second CDP-diacylglycerol to PG. It requires a divalent metal cation cofactor.

Reactions and transport:
1. NADH + Dihydroxyacetone phosphate + Hydrogen Ion => NAD + Glycerol 3-phosphate; enzyme: Glycerol-3-phosphate dehydrogenase [NAD(+)], cytoplasmic (Gpd1l)
2. Palmityl-CoA + Glycerol 3-phosphate => Coenzyme A + LPA(16:0/0:0); enzyme: Glycerol-3-phosphate acyltransferase 2, mitochondrial (Gpat2)
3. Osbondoyl-CoA + LPA(16:0/0:0) => Coenzyme A + PA(16:0/22:5(4Z,7Z,10Z,13Z,16Z)); enzyme: 1-acylglycerol-3-phosphate O-acyltransferase 1
4. Transport: PA(16:0/22:5(4Z,7Z,10Z,13Z,16Z)) [Mitochondrial Outer Membrane] => PA(16:0/22:5(4Z,7Z,10Z,13Z,16Z)) [Mitochondrial Inner Membrane]
5. PA(16:0/22:5(4Z,7Z,10Z,13Z,16Z)) + Cytidine triphosphate => CDP-DG(16:0/22:5(4Z,7Z,10Z,13Z,16Z)) + Pyrophosphate; enzyme: Phosphatidate cytidylyltransferase (Cds2); EC 2.7.7.41
6. CDP-DG(16:0/22:5(4Z,7Z,10Z,13Z,16Z)) + Glycerol 3-phosphate => Cytidine monophosphate + PGP(16:0/22:5(4Z,7Z,10Z,13Z,16Z)); enzyme: CDP-diacylglycerol--glycerol-3-phosphate 3-phosphatidyltransferase (Pgs1); EC 2.7.8.5
7. Water + PGP(16:0/22:5(4Z,7Z,10Z,13Z,16Z)) => PG(16:0/22:5(4Z,7Z,10Z,13Z,16Z)) + Phosphate; enzyme: Phosphatidylglycerophosphatase and protein-tyrosine phosphatase 1 (Ptpmt1)
8. CDP-DG(22:5(4Z,7Z,10Z,13Z,16Z)/18:0) + PG(16:0/22:5(4Z,7Z,10Z,13Z,16Z)) => Cytidine monophosphate + CL(16:0/22:5(4Z,7Z,10Z,13Z,16Z)/22:5(4Z,7Z,10Z,13Z,16Z)/18:0); enzyme: Cardiolipin synthase (CMP-forming) (Crls1)

Linked pathways:
Glycolysis via Dihydroxyacetone phosphate

Proteins:
Phosphatidate cytidylyltransferase (Cds2, G3V8W2); Phosphatidylglycerophosphatase and protein-tyrosine phosphatase 1 (Ptpmt1, G3V7B6); CDP-diacylglycerol--glycerol-3-phosphate 3-phosphatidyltransferase (Pgs1, D4A5W8); Cardiolipin synthase (CMP-forming) (Crls1, Q5U2V5); Glycerol-3-phosphate dehydrogenase [NAD(+)] (Gpd1l, D3ZAP9); Glycerol-3-phosphate acyltransferase 2, mitochondrial (Gpat2, D3ZI76); 1-acylglycerol-3-phosphate O-acyltransferase 1

Metabolites:
CDP-DG(16:0/22:5(4Z,7Z,10Z,13Z,16Z)); CDP-DG(22:5(4Z,7Z,10Z,13Z,16Z)/18:0); CL(16:0/22:5(4Z,7Z,10Z,13Z,16Z)/22:5(4Z,7Z,10Z,13Z,16Z)/18:0); Coenzyme A; Cytidine monophosphate; Cytidine triphosphate; Dihydroxyacetone phosphate; Glycerol 3-phosphate; Hydrogen Ion; LPA(16:0/0:0); NAD; NADH; Osbondoyl-CoA; PA(16:0/22:5(4Z,7Z,10Z,13Z,16Z)); PG(16:0/22:5(4Z,7Z,10Z,13Z,16Z)); PGP(16:0/22:5(4Z,7Z,10Z,13Z,16Z)); Palmityl-CoA; Phosphate; Pyrophosphate; Water